ROS detoxification in Bacteroides coprophilus DSM 18228
Subsystem of AGORA 1.03 Bacteroides coprophilus DSM 18228, a genome-scale metabolic model of Bacteroides coprophilus DSM 18228. It holds 3 reactions and 5 genes.

1. Superoxide Dismutase (SPODM), EC 1.15.1.1
   2 proton + 2 superoxide => Hydrogen peroxide + O2  (cytosol)
   Genes: 547042.5.peg.2051

2. hydrogen peroxide reductase (thioredoxin) (THIORDXi), EC 1.11.1.15, 1.11.1.16
   Hydrogen peroxide + Reduced thioredoxin => 2 Water + Oxidized thioredoxin  (cytosol)
   Genes: 547042.5.peg.1991 or 547042.5.peg.256 or 547042.5.peg.420

3. Hydrogen-Peroxide:Hydrogen-Peroxide Oxidoreductase Ec:1.11.1.6 (r0010)
   2 Hydrogen peroxide => 2 Water + O2  (cytosol)
   Genes: 547042.5.peg.1300

Genes: 547042.5.peg.2051, 547042.5.peg.1991, 547042.5.peg.256, 547042.5.peg.420, 547042.5.peg.1300